One subsystem of lgmodiMM904_NADcorrected_1127_MTHFDi (tlawrence3/Tasmanian-Devil), a genome-scale metabolic model of Saccharomyces cerevisiae S288C: 81 reactions and 17 genes.
The model file names no subsystems; reactions are grouped by the subsystem or pathway that their identifiers have in BiGG, VMH, KEGG or MetaCyc, so a group may be only a fragment of its pathway.

1. 2 Dehydro 3 deoxy D arabino heptonate7 phohsphate mitochondrial transport via diffusion
   2 Dehydro 3 deoxy D arabino heptonate 7 phosphate [cytosol] <-> 2 Dehydro 3 deoxy D arabino heptonate 7 phosphate [mitochondrion]

2. 2 Dehydropantoate mitochondrial transport
   2_Dehydropantoate [cytosol] <-> 2_Dehydropantoate [mitochondrion]

3. 2 Methylbutanal transport  mitochondrial
   2_methylbutyraldehyde [cytosol] <-> 2_methylbutyraldehyde [mitochondrion]

4. 2 methyl 1 butanol transport  mitochondrial
   2 methyl 1 butanol [cytosol] <-> 2 methyl 1 butanol [mitochondrion]

5. 2 methylpropanal transport  mitochondrial
   2_methylpropanal [cytosol] <-> 2_methylpropanal [mitochondrion]

6. 2obut transporter  mitochondrial
   2_Oxobutanoate [cytosol] <-> 2_Oxobutanoate [mitochondrion]

7. 2 oxoadipate transport out of mitochondria via diffusion
   2_Oxoadipate [mitochondrion] -> 2_Oxoadipate [cytosol]

8. 2 phenylethanol reversible transport  mitochondrial
   2_phenylethanol [mitochondrion] <-> 2_phenylethanol [cytosol]

9. 3  4 hydroxyphenyl pyruvate mitochondrial transport via proton symport
   3 4 Hydroxyphenyl pyruvate [cytosol] + H [cytosol] <-> 3 4 Hydroxyphenyl pyruvate [mitochondrion] + H [mitochondrion]

10. 2 Isopropylmalate transport  diffusion  mitochondrial
   3 Carboxy 3 hydroxy 4 methylpentanoate [cytosol] <-> 3 Carboxy 3 hydroxy 4 methylpentanoate [mitochondrion]

11. 3 Hexaprenyl 4 5 dihydroxybenzoate transport  mitochondrial
   3 Hexaprenyl 4 5 dihydroxybenzoate [cytosol] <-> 3 Hexaprenyl 4 5 dihydroxybenzoate [mitochondrion]

12. 3 methylbutanal transport  mitochondrial
   3_Methylbutanal [cytosol] <-> 3_Methylbutanal [mitochondrion]

13. 3 methyl 2 oxobutanoate transport  diffusion  mitochondrial
   3 Methyl 2 oxobutanoate [cytosol] <-> 3 Methyl 2 oxobutanoate [mitochondrion]

14. 3 Methyl 2 oxopentanoate transport  diffusion  mitochondrial
   S 3 Methyl 2 oxopentanoate [cytosol] <-> S 3 Methyl 2 oxopentanoate [mitochondrion]

15. 3 Octaprenyl 4 hydroxybenzoate mitochondrial transport
   3 Hexaprenyl 4 hydroxybenzoate [cytosol] <-> 3 Hexaprenyl 4 hydroxybenzoate [mitochondrion]

16. 4 Aminobenzoate mitochondrial transport via diffusion
   4_Aminobenzoate [cytosol] <-> 4_Aminobenzoate [mitochondrion]

17. 4 Hydroxybenzoate mitochondrial transport
   4_Hydroxybenzoate [cytosol] <-> 4_Hydroxybenzoate [mitochondrion]

18. Acetaldehyde mitochondrial diffusion
   Acetaldehyde [mitochondrion] <-> Acetaldehyde [cytosol]

19. O acetylcarnintine transport into mitochondria via diffusion
   O_Acetylcarnitine [cytosol] -> O_Acetylcarnitine [mitochondrion]

20. Acetate transport  mitochondrial
   Acetate [cytosol] <-> Acetate [mitochondrion]

21. S adenosyl L homocysteine reversible transport  mitochondrial
   S Adenosyl L homocysteine [cytosol] <-> S Adenosyl L homocysteine [mitochondrion]

22. Alanine transport from mitochondia to cytoplasm
   L_Alanine [mitochondrion] -> L_Alanine [cytosol]

23. S Adenosyl L methionine reversible transport  mitochondrial
   S Adenosyl L methionine [cytosol] <-> S Adenosyl L methionine [mitochondrion]
   Genes: PET8

24. ADPATP transporter  mitochondrial
   ADP [cytosol] + ATP [mitochondrion] + H [cytosol] -> ADP [mitochondrion] + ATP [cytosol] + H [mitochondrion]
   Genes: AAC3 or PET9 or AAC1

25. Citrate transport  mitochondrial
   Citrate [cytosol] + Phosphoenolpyruvate [mitochondrion] <-> Citrate [mitochondrion] + Phosphoenolpyruvate [cytosol]
   Genes: CTP1

26. Citrate transport  mitochondrial
   Citrate [cytosol] + L_Malate [mitochondrion] <-> Citrate [mitochondrion] + L_Malate [cytosol]
   Genes: CTP1

27. Citrate transport  mitochondrial
   Citrate [cytosol] + Isocitrate [mitochondrion] <-> Citrate [mitochondrion] + Isocitrate [cytosol]
   Genes: CTP1

28. Malate transport  mitochondrial
   L_Malate [cytosol] + Phosphate [mitochondrion] <-> L_Malate [mitochondrion] + Phosphate [cytosol]
   Genes: DIC1

29. CO2 transport  diffusion   mitochondrial
   CO2 [cytosol] <-> CO2 [mitochondrion]

30. CoA transporter  mitochondrial   irreversible
   Coenzyme_A [cytosol] -> Coenzyme_A [mitochondrion]
   Genes: LEU5

31. Carnithine acetylcarnithine carrier  mitochondrial
   O_Acetylcarnitine [cytosol] + L_Carnitine [mitochondrion] -> O_Acetylcarnitine [mitochondrion] + L_Carnitine [cytosol]
   Genes: CRC1

32. L carnitine transport out of mitochondria via diffusion
   L_Carnitine [mitochondrion] -> L_Carnitine [cytosol]

33. CTPCMP antiport
   CMP [mitochondrion] + CTP [cytosol] + 2 H [cytosol] -> CMP [cytosol] + CTP [mitochondrion] + 2 H [mitochondrion]
   Genes: RIM2

34. Dihydroxyacetone phosphate transport  mitochondrial
   Dihydroxyacetone_phosphate [mitochondrion] -> Dihydroxyacetone_phosphate [cytosol]

35. Dhnpt mitochondrial transport, EC 5.1.99.
   Dihydroneopterin [cytosol] <-> Dihydroneopterin [mitochondrion]

36. Dihydropteroate mitochondrial transport via diffusion
   Dihydropteroate [cytosol] <-> Dihydropteroate [mitochondrion]

37. D lactate transport  mitochondrial
   H [cytosol] + D_Lactate [cytosol] <-> H [mitochondrion] + D_Lactate [mitochondrion]

38. D lactatepyruvate antiport  mitochondrial
   D_Lactate [cytosol] + Pyruvate [mitochondrion] <-> D_Lactate [mitochondrion] + Pyruvate [cytosol]

39. Pyruvate mitochondrial transport via proton symport
   H [cytosol] + Pyruvate [cytosol] <-> H [mitochondrion] + Pyruvate [mitochondrion]

40. D erythrose 4 phosphate mtiochondrial transport via diffusion
   D Erythrose 4 phosphate [cytosol] <-> D Erythrose 4 phosphate [mitochondrion]

41. Ethanol transport to mitochondria  diffusion
   Ethanol [cytosol] <-> Ethanol [mitochondrion]

42. Iron  II  uptake  mitochondrial
   Fe2 [cytosol] -> Fe2 [mitochondrion]

43. Formate mitochondrial transport
   Formate [mitochondrion] -> Formate [cytosol]

44. Glycoaldehyde mitochondrial transport
   Glycolaldehyde [cytosol] <-> Glycolaldehyde [mitochondrion]

45. L glutamate transport into mitochondria via hydroxide ion antiport
   L_Glutamate [cytosol] + hydroxide_ion [mitochondrion] -> L_Glutamate [mitochondrion] + hydroxide_ion [cytosol]

46. Phosphate transport via hydroxide ion symport  mitochondrial
   hydroxide_ion [mitochondrion] + Phosphate [cytosol] <-> hydroxide_ion [cytosol] + Phosphate [mitochondrion]
   Genes: PIC2

47. Glutamate transport  uniporter   mitochondrial
   L_Glutamate [cytosol] -> L_Glutamate [mitochondrion]
   Genes: AGC1

48. Glycerol 3 phosphate shuttle
   Glycerol 3 phosphate [cytosol] -> Glycerol 3 phosphate [mitochondrion]

49. Glycine mitochondrial transport via proton symport
   Glycine [cytosol] + H [cytosol] <-> Glycine [mitochondrion] + H [mitochondrion]

50. GTPGDP translocase  mitochondrial  electroneutral
   GDP [mitochondrion] + GTP [cytosol] + H [cytosol] -> GDP [cytosol] + GTP [mitochondrion] + H [mitochondrion]
   Genes: GGC1

51. H2O transport  mitochondrial
   H2O [cytosol] <-> H2O [mitochondrion]

52. Hydroxymethylglutaryl CoA reversible mitochondrial transport
   Hydroxymethylglutaryl_CoA [cytosol] <-> Hydroxymethylglutaryl_CoA [mitochondrion]

53. Isoamyl alcohol transport  mitochondrial
   Isoamyl_alcohol [cytosol] <-> Isoamyl_alcohol [mitochondrion]

54. Isobutyl alcohol transport  mitochondrial
   isobutyl_alcohol [cytosol] <-> isobutyl_alcohol [mitochondrion]

55. Indole 3 acetaldehyde mitochondrial transport via diffusion
   Indole 3 acetaldehyde [cytosol] <-> Indole 3 acetaldehyde [mitochondrion]

56. Isoleucine transport from mitochondria to cytosol
   L_Isoleucine [mitochondrion] -> L_Isoleucine [cytosol]

57. Tryptophol transport  mitochondrial
   Indole 3 ethanol [cytosol] <-> Indole 3 ethanol [mitochondrion]

58. Isopentenyl diphosphate transport  mitochondrial
   Isopentenyl_diphosphate [cytosol] <-> Isopentenyl_diphosphate [mitochondrion]

59. NH3 mitochondrial transport
   Ammonium [cytosol] <-> Ammonium [mitochondrion]

60. O2 transport  diffusion
   O2 [cytosol] <-> O2 [mitochondrion]

61. Oxaloacetate transport  mitochondrial
   H [cytosol] + Oxaloacetate [cytosol] <-> H [mitochondrion] + Oxaloacetate [mitochondrion]
   Genes: OAC1

62. Ornithine mitochondrial transport via proton antiport
   H [cytosol] + Ornithine [mitochondrion] <-> H [mitochondrion] + Ornithine [cytosol]
   Genes: ORT1

63. Phenylacetaldehyde transport  mitochondrial
   Phenylacetaldehyde [cytosol] <-> Phenylacetaldehyde [mitochondrion]

64. Panthetheine 4  phosphate reversible mitochondrial transport
   Pantetheine 4 phosphate [cytosol] <-> Pantetheine 4 phosphate [mitochondrion]

65. Pantothenate mitochondrial transport
   R Pantoate [cytosol] <-> R Pantoate [mitochondrion]

66. Adenosine 3  5  bisphosphate mitochondrial transport
   Adenosine 3 5 bisphosphate [cytosol] <-> Adenosine 3 5 bisphosphate [mitochondrion]

67. Phosphatidate reversible transport  mitochondrial  yeast specific
   Phosphatidate yeast specific [cytosol] <-> Phosphatidate yeast specific [mitochondrion]

68. All trans Pentaprenyl diphosphate transport  mitochondrial
   all trans Pentaprenyl diphosphate [cytosol] <-> all trans Pentaprenyl diphosphate [mitochondrion]

69. Phosphatidylethanolamine mitochondrial transport  yeast specific
   phosphatidylethanolamine yeast specific [cytosol] <-> phosphatidylethanolamine yeast specific [mitochondrion]

70. Phosphate transporter  mitochondrial
   H [cytosol] + Phosphate [cytosol] <-> H [mitochondrion] + Phosphate [mitochondrion]
   Genes: MIR1

71. L proline transport  mitochondrial
   L_Proline [cytosol] <-> L_Proline [mitochondrion]

72. Phosphatidylserine mitochondrial  transport  yeast specific
   phosphatidylserine yeast specific [cytosol] <-> phosphatidylserine yeast specific [mitochondrion]

73. Serine mitochondrial transport via proton symport
   H [cytosol] + L_Serine [cytosol] <-> H [mitochondrion] + L_Serine [mitochondrion]

74. Threonine mitochondrial transport via proton symport
   H [cytosol] + L_Threonine [cytosol] <-> H [mitochondrion] + L_Threonine [mitochondrion]

75. Tyrosine mitochondrial transport via proton symport
   H [cytosol] + L_Tyrosine [cytosol] <-> H [mitochondrion] + L_Tyrosine [mitochondrion]

76. Valine reversible mitochondrial transport via proton symport
   H [cytosol] + L_Valine [cytosol] <-> H [mitochondrion] + L_Valine [mitochondrion]

77. Aspartate glutamate transporter
   L_Aspartate [mitochondrion] + L_Glutamate [cytosol] -> L_Aspartate [cytosol] + L_Glutamate [mitochondrion]
   Genes: AGC1

78. Aspartate mitochondrial transport via proton symport
   L_Aspartate [cytosol] + H [cytosol] <-> L_Aspartate [mitochondrion] + H [mitochondrion]

79. Fumarate reductase  cytosolicmitochondrial, EC 1.3.5.1, 1.3.99.1
   Flavin adenine dinucleotide reduced [mitochondrion] + Fumarate [cytosol] -> Flavin adenine dinucleotide oxidized [mitochondrion] + Succinate [cytosol]
   Genes: FRD1

80. Succinate transport  mitochondrial
   Phosphate [mitochondrion] + Succinate [cytosol] -> Phosphate [cytosol] + Succinate [mitochondrion]
   Genes: DIC1

81. Succinate fumarate transport  mitochondrial
   Fumarate [mitochondrion] + Succinate [cytosol] -> Fumarate [cytosol] + Succinate [mitochondrion]
   Genes: SFC1 or DIC1

Genes: PET8, AGC1, AAC3, PET9, AAC1, CTP1, LEU5, CRC1, RIM2, FRD1, GGC1, DIC1, OAC1, ORT1, MIR1, PIC2, SFC1

Subsystem: Transport, Mitochondrial